AGORA2 Acinetobacter baumannii ABNIH18: Beta-alanine metabolism
Organism: Acinetobacter baumannii ABNIH18
5 reactions and 9 genes.

1. Aminobutyraldehyde Dehydrogenase, EC 1.2.1.-, 1.2.1.19, 1.2.1.3
   4-Aminobutanal + H2O + NAD+ → 4-Aminobutanoate + 2 H+ + NADH  (cytosol)
   Genes: ABNIH18_RS33720 or ABNIH18_RS27035 or ABNIH18_RS35855 or ABNIH18_RS28695 or ABNIH18_RS21555 or ABNIH18_RS26725 or ABNIH18_RS24495

2. 4-Aminobutyraldehyde:nad[c]+ oxidoreductase, EC 1.2.1.3
   4-Aminobutanal + H2O + NADP+ ⇌ 4-Aminobutanoate + 2 H+ + NADPH  (cytosol)
   Genes: ABNIH18_RS21555 or ABNIH18_RS24495 or ABNIH18_RS26725 or ABNIH18_RS27035 or ABNIH18_RS33720 or ABNIH18_RS28695 or ABNIH18_RS35855

3. Aspartate 1-Decarboxylase, EC 4.1.1.11, 4.1.1.15
   L-aspartate + H+ → beta-alanine + CO2  (cytosol)
   Genes: 1094482.3.3114.peg

4. B-alanine-pyruvate aminotransferase, EC 2.6.1.18
   beta-alanine + Pyruvate ⇌ L-alanine + 3-oxopropanoate  (cytosol)
   Genes: ABNIH18_RS21275

5. Beta-Aminopropion Aldehyde:NAD+ Oxidoreductase
   beta-Aminopropion aldehyde + H2O + NAD+ → beta-alanine + 2 H+ + NADH  (cytosol)
   Genes: ABNIH18_RS21555 or ABNIH18_RS26725 or ABNIH18_RS24495 or ABNIH18_RS33720 or ABNIH18_RS27035 or ABNIH18_RS35855 or ABNIH18_RS28695

Genes: ABNIH18_RS33720, ABNIH18_RS27035, ABNIH18_RS35855, ABNIH18_RS28695, ABNIH18_RS21555, ABNIH18_RS26725, ABNIH18_RS24495, ABNIH18_RS21275, 1094482.3.3114.peg